Murein Recycling in an organism or community that the file does not name
Subsystem of E. coli iJR904 (bioasp/meneco-pp), a genome-scale metabolic model of an organism or community that the file does not name. It holds 36 reactions.
The model file names no subsystems; reactions are grouped by the subsystem or pathway that their identifiers have in BiGG, VMH, KEGG or MetaCyc, so a group may be only a fragment of its pathway.

1. D-alanine-D-alanine dipeptidase, EC 3.4.13.22
   D-Alanyl-D-alanine + H2O => 2 ala-D  (cytosol)

2. L-alanyl-gamma-glutamate epimerase, EC 5.1.1.20
   L-alanine-D-glutamate <=> L-alanine-L-glutamate  (cytosol)

3. Murein D,D-endopeptidase (murein3px4p) (periplasm)
   H2O + Two disacharide linked murein units, tripeptide crosslinked tetrapeptide (A2pm->D-ala) (middle of chain) => Two linked disacharide tetrapeptide and tripeptide murein units (uncrosslinked, middle of chain)  (periplasm)

4. Murein lytic transglycosylase (murein4p3p) (periplasm)
   Two linked disacharide tetrapeptide and tripeptide murein units (uncrosslinked, middle of chain) => N-Acetyl-D-glucosamine(anhydrous)N-Acetylmuramyl-tetrapeptide + N-Acetyl-D-glucosamine(anhydrous)N-Acetylmuramyl-tripeptide  (periplasm)

5. N-Acetyl-D-glucosamine(anhydrous)N-Acetylmuramyl-tripeptide amidase (periplasm)
   N-Acetyl-D-glucosamine(anhydrous)N-Acetylmuramyl-tripeptide + H2O => L-alanine-D-glutamate-meso-2,6-diaminoheptanedioate + N-Acetyl-D-glucosamine(anhydrous)N-Acetylmuramic acid  (periplasm)

6. Tripeptide (LalaDgluMdap) transport via ABC system (periplasm)
   L-alanine-D-glutamate-meso-2,6-diaminoheptanedioate [periplasm] + ATP C10H12N5O13P3 [cytosol] + H2O [cytosol] => ADP C10H12N5O10P2 [cytosol] + H+ [cytosol] + L-alanine-D-glutamate-meso-2,6-diaminoheptanedioate [cytosol] + Phosphate [cytosol]

7. UDP-N-acetylmuramate:L-alanyl-gamma-D-glutamyl-meso-diaminopimelate ligase
   L-alanine-D-glutamate-meso-2,6-diaminoheptanedioate + ATP C10H12N5O13P3 + UDP-N-acetylmuramate => ADP C10H12N5O10P2 + H+ + UDP-N-acetylmuramoyl-L-alanyl-D-gamma-glutamyl-meso-2,6-diaminopimelate + Phosphate  (cytosol)

8. GlcNAc-anhMurNAc transport in via proton symport (periplasm)
   N-Acetyl-D-glucosamine(anhydrous)N-Acetylmuramic acid [periplasm] + H+ [periplasm] => H+ [cytosol] + N-Acetyl-D-glucosamine(anhydrous)N-Acetylmuramic acid [cytosol]

9. N-Acetyl-D-glucosamine(anhydrous)N-Acetylmuramyl beta -1,4-N-acetylglucosaminidase
   N-Acetyl-D-glucosamine(anhydrous)N-Acetylmuramic acid + H2O => N-Acetyl-D-glucosamine + 1,6-anhydrous-N-Acetylmuramate  (cytosol)

10. N-acetylglucosamine kinase, EC 2.7.1.59
   N-Acetyl-D-glucosamine + ATP C10H12N5O13P3 => ADP C10H12N5O10P2 + H+ + N-Acetyl-D-glucosamine 6-phosphate  (cytosol)

11. 1,6-anhydrous-N-Acetylmuramate kinase
   1,6-anhydrous-N-Acetylmuramate + ATP C10H12N5O13P3 + H2O => ADP C10H12N5O10P2 + H+ + N-acetylmuramate 6-phosphate  (cytosol)

12. GlcNAc-anhMurNAc tripeptide transport in via proton symport (periplasm)
   N-Acetyl-D-glucosamine(anhydrous)N-Acetylmuramyl-tripeptide [periplasm] + H+ [periplasm] => N-Acetyl-D-glucosamine(anhydrous)N-Acetylmuramyl-tripeptide [cytosol] + H+ [cytosol]

13. N-Acetyl-D-glucosamine(anhydrous)N-Acetylmuramyl-tripeptide amidase
   N-Acetyl-D-glucosamine(anhydrous)N-Acetylmuramyl-tripeptide + H2O => L-alanine-D-glutamate-meso-2,6-diaminoheptanedioate + N-Acetyl-D-glucosamine(anhydrous)N-Acetylmuramic acid  (cytosol)

14. N-Acetyl-D-glucosamine(anhydrous)N-Acetylmuramyl-tripeptide beta -1,4-N-acetylglucosaminidase
   N-Acetyl-D-glucosamine(anhydrous)N-Acetylmuramyl-tripeptide + H2O => 1,6-anhydrous-N-Acetylmuramyl-tripeptide + N-Acetyl-D-glucosamine  (cytosol)

15. Anhydrous-N-Acetylmuramyl-tripeptide amidase
   1,6-anhydrous-N-Acetylmuramyl-tripeptide + H2O => L-alanine-D-glutamate-meso-2,6-diaminoheptanedioate + 1,6-anhydrous-N-Acetylmuramate  (cytosol)

16. N-Acetyl-D-glucosamine(anhydrous)N-Acetylmuramyl-tetrapeptide amidase (periplasm)
   N-Acetyl-D-glucosamine(anhydrous)N-Acetylmuramyl-tetrapeptide + H2O => L-alanine-D-glutamate-meso-2,6-diaminoheptanedioate-D-alanine + N-Acetyl-D-glucosamine(anhydrous)N-Acetylmuramic acid  (periplasm)

17. Tetrapeptide L,D-carboxypeptidase (periplasm)
   L-alanine-D-glutamate-meso-2,6-diaminoheptanedioate-D-alanine + H2O => L-alanine-D-glutamate-meso-2,6-diaminoheptanedioate + ala-D  (periplasm)

18. Tetrapeptide (LalaDgluMdapDala) transport via ABC system (periplasm)
   L-alanine-D-glutamate-meso-2,6-diaminoheptanedioate-D-alanine [periplasm] + ATP C10H12N5O13P3 [cytosol] + H2O [cytosol] => ADP C10H12N5O10P2 [cytosol] + L-alanine-D-glutamate-meso-2,6-diaminoheptanedioate-D-alanine [cytosol] + H+ [cytosol] + Phosphate [cytosol]

19. Tetrapeptide L,D-carboxypeptidase
   L-alanine-D-glutamate-meso-2,6-diaminoheptanedioate-D-alanine + H2O => L-alanine-D-glutamate-meso-2,6-diaminoheptanedioate + ala-D  (cytosol)

20. UDP-N-acetylmuramate:L-alanyl-gamma-D-glutamyl-meso-diaminopimelate-D-alanine ligase
   L-alanine-D-glutamate-meso-2,6-diaminoheptanedioate-D-alanine + ATP C10H12N5O13P3 + UDP-N-acetylmuramate => ADP C10H12N5O10P2 + H+ + Phosphate + UDP-N-acetylmuramoyl-L-alanyl-D-gamma-glutamyl-meso-2,6-diaminopimelate-D-alanine  (cytosol)

21. UDP-N-acetylmuramoyl-L-alanyl-D-gamma-glutamyl-meso-2,6-diaminopimelate-D-alanine L,D-carboxypeptidase
   H2O + UDP-N-acetylmuramoyl-L-alanyl-D-gamma-glutamyl-meso-2,6-diaminopimelate-D-alanine => UDP-N-acetylmuramoyl-L-alanyl-D-gamma-glutamyl-meso-2,6-diaminopimelate + ala-D  (cytosol)

22. N-Acetyl-D-glucosamine(anhydrous)N-Acetylmuramyl-tetrapeptide L,D-carboxypeptidase (periplasmic)
   N-Acetyl-D-glucosamine(anhydrous)N-Acetylmuramyl-tetrapeptide + H2O => N-Acetyl-D-glucosamine(anhydrous)N-Acetylmuramyl-tripeptide + ala-D  (periplasm)

23. GlcNAc-anhMurNAc tetrapeptide transport in via proton symport (periplasm)
   N-Acetyl-D-glucosamine(anhydrous)N-Acetylmuramyl-tetrapeptide [periplasm] + H+ [periplasm] => H+ [cytosol] + N-Acetyl-D-glucosamine(anhydrous)N-Acetylmuramyl-tetrapeptide [cytosol]

24. N-Acetyl-D-glucosamine(anhydrous)N-Acetylmuramyl-tetrapeptide amidase
   N-Acetyl-D-glucosamine(anhydrous)N-Acetylmuramyl-tetrapeptide + H2O => L-alanine-D-glutamate-meso-2,6-diaminoheptanedioate-D-alanine + N-Acetyl-D-glucosamine(anhydrous)N-Acetylmuramic acid  (cytosol)

25. N-Acetyl-D-glucosamine(anhydrous)N-Acetylmuramyl-tetrapeptide L,D-carboxypeptidase
   N-Acetyl-D-glucosamine(anhydrous)N-Acetylmuramyl-tetrapeptide + H2O => N-Acetyl-D-glucosamine(anhydrous)N-Acetylmuramyl-tripeptide + ala-D  (cytosol)

26. N-Acetyl-D-glucosamine(anhydrous)N-Acetylmuramyl-tetrapeptide beta -1,4-N-acetylglucosaminidase
   N-Acetyl-D-glucosamine(anhydrous)N-Acetylmuramyl-tetrapeptide + H2O => N-Acetyl-D-glucosamine + 1,6-anhydrous-N-Acetylmuramyl-tetrapeptide  (cytosol)

27. Anhydrous-N-Acetylmuramyl-tetrapeptide amidase
   1,6-anhydrous-N-Acetylmuramyl-tetrapeptide + H2O => L-alanine-D-glutamate-meso-2,6-diaminoheptanedioate-D-alanine + 1,6-anhydrous-N-Acetylmuramate  (cytosol)

28. Anhydrous-N-Acetylmuramyl-tetrapeptide L,D-carboxypeptidase
   1,6-anhydrous-N-Acetylmuramyl-tetrapeptide + H2O => 1,6-anhydrous-N-Acetylmuramyl-tripeptide + ala-D  (cytosol)

29. Murein D,D-endopeptidase (murein5px4p) (periplasm)
   H2O + Two disacharide linked murein units, pentapeptide crosslinked tetrapeptide (A2pm->D-ala) (middle of chain) => Two linked disacharide pentapeptide and tetrapeptide murein units (uncrosslinked, middle of chain)  (periplasm)

30. Murein D,D-endopeptidase (murein4px4px4p) (periplasm)
   H2O + Three disacharide linked murein units (tetrapeptide crosslinked tetrapeptide (A2pm->D-ala) & tetrapeptide corsslinked tetrapeptide (A2pm->D-ala)) (middle of chain) => Three disacharide linked murein units (tetrapeptide crosslinked tetrapeptide (A2pm->D-ala), one uncrosslinked tetrapaptide) (middle of chain)  (periplasm)

31. Murein lytic transglycosylase (murein4px4p4p) (periplasm)
   Three disacharide linked murein units (tetrapeptide crosslinked tetrapeptide (A2pm->D-ala), one uncrosslinked tetrapaptide) (middle of chain) => N-Acetyl-D-glucosamine(anhydrous)N-Acetylmuramyl-tetrapeptide + Two disacharide linked murein units, tetrapeptide corsslinked tetrapeptide (A2pm->D-ala) (middle of chain)  (periplasm)

32. Murein D,D-endopeptidase (murein4px4p) (periplasm)
   H2O + Two disacharide linked murein units, tetrapeptide corsslinked tetrapeptide (A2pm->D-ala) (middle of chain) => Two linked disacharide tetrapeptide murein units (uncrosslinked, middle of chain)  (periplasm)

33. Murein lytic transglycosylase (murein4p4p) (periplasm)
   Two linked disacharide tetrapeptide murein units (uncrosslinked, middle of chain) => 2 N-Acetyl-D-glucosamine(anhydrous)N-Acetylmuramyl-tetrapeptide  (periplasm)

34. Murein L,D-endopeptidase (murein3px3p) (periplasm)
   H2O + Two disacharide linked murein units, tripeptide crosslinked tripeptide (A2pm->A2pm) (middle of chain) => Two linked disacharide tripeptide murein units (uncrosslinked, middle of chain)  (periplasm)

35. Murein lytic transglycosylase (murein3p3p) (periplasm)
   Two linked disacharide tripeptide murein units (uncrosslinked, middle of chain) => 2 N-Acetyl-D-glucosamine(anhydrous)N-Acetylmuramyl-tripeptide  (periplasm)

36. Murein L,D-endopeptidase (murein5px3p) (periplasm)
   H2O + Two disacharide linked murein units, pentapeptide corsslinked tripeptide (A2pm->A2pm) (middle of chain) => Two linked disacharide pentapeptide and tripeptide murein units (uncrosslinked, middle of chain)  (periplasm)